Alanine, aspartate and glutamate metabolism in Streptococcus pneumoniae TCH8431/19A
Subsystem of 525381.4 (emmamglass/PATHGENN), a genome-scale metabolic model of Streptococcus pneumoniae TCH8431/19A. It holds 14 reactions and 18 genes.
The model file names no subsystems; reactions are grouped by the subsystem or pathway that their identifiers have in BiGG, VMH, KEGG or MetaCyc, so a group may be only a fragment of its pathway.
Identifiers like sni:INV104_08140 are KEGG genes, often of other species, which seem to stand in for this genome's matching genes.

1. L-Alanine:NAD+ oxidoreductase (deaminating), EC 1.4.1.1
   NAD + L-Alanine + H2O <=> NADH + NH3 + Pyruvate + H+  (cytosol)
   Genes: sni:INV104_08140 or spw:SPCG_0928

2. ALT, EC 2.6.1.2
   2-Oxoglutarate + L-Alanine <=> Pyruvate + L-Glutamate  (cytosol)
   Genes: snt:SPT_1974

3. Glucosamine--Fructose-6-Phosphate Aminotransferase (Isomerizing), EC 2.6.1.16
   L-Glutamine + D-fructose-6-phosphate <=> D-Glucosamine phosphate + L-Glutamate  (cytosol)
   Genes: lfb:C1X05_09295 or snc:HMPREF0837_10582

4. GOGAT, EC 1.4.1.13
   NADP + 2 L-Glutamate <=> NADPH + 2-Oxoglutarate + L-Glutamine + H+  (cytosol)
   Genes: poc:NCTC13071_01678

5. Glutamate Dehydrogenase 2, EC 1.4.1.3, 1.4.1.4
   H2O + NADP + L-Glutamate <=> NADPH + NH3 + 2-Oxoglutarate + H+  (cytosol)
   Genes: poc:NCTC13071_01678 or snd:MYY_0937

6. AS, EC 6.3.5.4
   H2O + ATP + L-Aspartate + L-Glutamine => L-Asparagine + PPi + AMP + L-Glutamate + 2 H+  (cytosol)
   Genes: spw:SPCG_0140

7. Glutamate-Ammonia Ligase, EC 6.3.1.2
   ATP + NH3 + L-Glutamate => ADP + Phosphate + L-Glutamine + H+  (cytosol)
   Genes: spn:SP_0502

8. GLUN, EC 3.5.1.2, 3.5.1.38, 6.3.5.4
   H2O + L-Glutamine => NH3 + L-Glutamate  (cytosol)
   Genes: spn:SP_1275 or haxi:HAALTHF_04080n or spn:SP_1276

9. ASNN, EC 3.5.1.1, 3.5.1.38
   H2O + L-Asparagine => NH3 + L-Aspartate  (cytosol)
   Genes: spx:SPG_1900 or lec:LGMK_02530

10. L-Aspartate:ammonia ligase (AMP-forming), EC 6.3.1.1, 6.3.5.4
   ATP + NH3 + L-Aspartate => PPi + AMP + 2 H+ + L-Asparagine  (cytosol)
   Genes: spn:SP_1970

11. L-Asparagine:2-oxo-acid aminotransferase, EC 2.6.1.14
   2-Oxo acid + L-Asparagine <=> 2-Oxosuccinamate + L-Amino acid  (cytosol)
   Genes: snt:SPT_1482

12. ARGSS, EC 6.3.4.5
   Citrulline + ATP + L-Aspartate => L-Argininosuccinate + PPi + AMP + 2 H+  (cytosol)
   Genes: spn:SP_0113

13. 2-(Nomega-L-arginino)succinate arginine-lyase (fumarate-forming), EC 4.3.2.1
   L-Argininosuccinate <=> L-Arginine + Fumarate  (cytosol)
   Genes: dav:DESACE_00540

14. (S)-1-Pyrroline-5-Carboxylate:Nad+ Oxidoreductase, EC 1.5.1.12
   1-Pyrroline-5-carboxylate + 2 H2O + NAD => NADH + L-Glutamate + H+  (cytosol)